Path2Models BMID000000140279: Primary bile acid biosynthesis
Organism: Mycobacterium bovis BCG str. Mexico
2 reactions and 3 genes.
The model assigns no subsystems; reactions are grouped by the KEGG pathway of their KEGG reaction, so a group may be only a fragment of its pathway. Arrows are two-way because the pipeline did not curate directions.

reaction | equation | compartment | EC | gene rule | PMID
3alpha,7alpha-dihydroxy-5beta-cholestanoyl-CoA 25-epimerase | (25R)-3alpha,7alpha-dihydroxy-5beta-cholestan-26-oyl-CoA(4-) ⇌ (25S)-3α,7α-dihydroxy-5β-cholestanoyl-CoA | intracellular | 5.1.99.4 | BCGMEX_0878 or BCGMEX_1177 or MetaCyc_GJXR_1194_MONOMER | -
3alpha,7alpha,12alpha-trihydroxy-5beta-cholestan-26-oyl-CoA 25-epimerase | (25R)-3alpha,7alpha,12alpha-trihydroxy-5beta-cholestan-26-oyl-CoA(4-) ⇌ (25S)-3α,7α,12α-trihydroxy-5β-cholestanoyl-CoA | intracellular | 5.1.99.4 | BCGMEX_0878 or BCGMEX_1177 or MetaCyc_GJXR_1194_MONOMER | -

Genes: BCGMEX_0878, BCGMEX_1177, MetaCyc_GJXR_1194_MONOMER